De Novo Triacylglycerol Biosynthesis TG(14:1(9Z)/18:0/22:0) (SMP0064458, PW065468)

Organism: Mus musculus
Category: Metabolite Pathway / Metabolic

Summary:
A triglyceride (TG, triacylglycerol, TAG, or triacylglyceride) is an ester derived from glycerol and three fatty acids. Triglycerides are the main constituents of body fat in humans and other animals, as well as vegetable fat. They are also present in the blood to enable the bidirectional transference of adipose fat and blood glucose from the liver, and are a major component of human skin oils (Wikipedia). De novo biosynthesis of triglycerides is also known as the phosphatidic acid pathway, and it is mainly associated with the liver and adipose tissue. All membrane-localized enzymes are coloured dark green in the image. First, dihydroxyacetone phosphate (or glycerone phosphate) from glycolysis is used by the cytosolic enzyme glycerol-3-phosphate dehydrogenase [NAD(+)] to synthesize sn-glycerol 3-phosphate. Second, the mitochondrial outer membrane enzyme glycerol-3-phosphate acyltransferase esterifies an acyl-group to the sn-1 position of sn-glycerol 3-phosphate to form 1-acyl-sn-glycerol 3-phosphate (lysophosphatidic acid or LPA). The next three steps are localized to the endoplasmic reticulum membrane. The enzyme 1-acyl-sn-glycerol-3-phosphate acyltransferase converts LPA into phosphatidic acid (1,2-diacyl-sn-glycerol 3-phosphate) by esterifying an acyl-group to the sn-2 position of the glycerol backbone. Next, magnesium-dependent phosphatidate phosphatase catalyzes the conversion of phosphatidic acid into diacylglycerol. Last, the enzyme diacylglycerol O-acyltransferase synthesizes triacylglycerol from diacylglycerol and a fatty acyl-CoA.

Reactions:
1. NADH + Dihydroxyacetone phosphate + Hydrogen Ion => NAD + Glycerol 3-phosphate; catalysed by Glycerol-3-phosphate dehydrogenase [NAD(+)], cytoplasmic (Gpd1)
2. Myristoleoyl-CoA + Glycerol 3-phosphate => Coenzyme A + LPA(14:1(9Z)/0:0); catalysed by Glycerol-3-phosphate acyltransferase 1, mitochondrial (Gpam)
3. Transport: LPA(14:1(9Z)/0:0) [Mitochondrial Outer Membrane] => LPA(14:1(9Z)/0:0) [Endoplasmic Reticulum Membrane]
4. Stearoyl-CoA + LPA(14:1(9Z)/0:0) => Coenzyme A + PA(14:1(9Z)/18:0); catalysed by 1-acyl-sn-glycerol-3-phosphate acyltransferase beta (Agpat2)
5. Water + PA(14:1(9Z)/18:0) => DG(14:1(9Z)/18:0/0:0) + Phosphate; catalysed by Phosphatidate phosphatase LPIN1 (Lpin1)
6. DG(14:1(9Z)/18:0/0:0) + Docosanoyl-CoA => Coenzyme A + TG(14:1(9Z)/18:0/22:0); catalysed by Diacylglycerol O-acyltransferase 1 (Dgat1)

Linked pathways:
Glycolysis via Dihydroxyacetone phosphate

Proteins:
Diacylglycerol O-acyltransferase 1 (Dgat1, Q9Z2A7); Glycerol-3-phosphate acyltransferase 1, mitochondrial (Gpam, Q61586); Phosphatidate phosphatase LPIN1 (Lpin1, Q91ZP3); 1-acyl-sn-glycerol-3-phosphate acyltransferase beta (Agpat2, Q8K3K7); Glycerol-3-phosphate dehydrogenase [NAD(+)], cytoplasmic (Gpd1, P13707)

Metabolites:
Coenzyme A; DG(14:1(9Z)/18:0/0:0); Dihydroxyacetone phosphate; Docosanoyl-CoA; Glycerol 3-phosphate; Hydrogen Ion; LPA(14:1(9Z)/0:0); Myristoleoyl-CoA; NAD; NADH; PA(14:1(9Z)/18:0); Phosphate; Stearoyl-CoA; TG(14:1(9Z)/18:0/22:0); Water

References:
PMID 8944226, PMID 3027100, PMID 3755721, PMID 3015943, PMID 11792863, PMID 11138012, PMID 16141072